AGORA2 Escherichia coli KTE72: Transport, periplasmatic (part 3 of 6)
Organism: Escherichia coli KTE72
1141 reactions.

reaction | equation | compartment | EC | gene rule | PMID
Copper transport via ABC system, periplasmatic | ATP [cytosol] + Cu2+ [periplasm] + H2O [cytosol] → ADP [cytosol] + Cu2+ [cytosol] + H+ [cytosol] + phosphate [cytosol] | several | - | - | -
Copper export via ATPase, periplasmatic | ATP [cytosol] + Cu2+ [cytosol] + H2O [cytosol] → ADP [cytosol] + Cu2+ [periplasm] + H+ [cytosol] + phosphate [cytosol] | several | - | - | -
cerivastatin-M1-glucuronide diffusion extracellular to periplasm | cerivastatin-M1-glucuronide [extracellular space] ⇌ cerivastatin-M1-glucuronide [periplasm] | several | - | - | -
Glucuronate transport in via proton symport cerivastatin-M1-glucuronide, periplasmatic | cerivastatin-M1-glucuronide [periplasm] + H+ [periplasm] → cerivastatin-M1-glucuronide [cytosol] + H+ [cytosol] | several | - | - | -
cerivastatin-M23-glucuronide diffusion extracellular to periplasm | cerivastatin-M23-glucuronide [extracellular space] ⇌ cerivastatin-M23-glucuronide [periplasm] | several | - | - | -
Glucuronate transport in via proton symport cerivastatin-M23-glucuronide, periplasmatic | cerivastatin-M23-glucuronide [periplasm] + H+ [periplasm] → cerivastatin-M23-glucuronide [cytosol] + H+ [cytosol] | several | - | - | -
Cytidine diffusion extracellular to periplasm | Cytidine [extracellular space] ⇌ Cytidine [periplasm] | several | - | - | -
Cytidine Transport in via Proton Symport, Reversible, periplasmatic | Cytidine [periplasm] + H+ [periplasm] ⇌ Cytidine [cytosol] + H+ [cytosol] | several | - | - | -
Clonazepam diffusion extracellular to periplasm | Clonazepam [extracellular space] ⇌ Clonazepam [periplasm] | several | - | - | -
Deaminated Amiodarone Glucuronide (M14) diffusion extracellular to periplasm | Deaminated Amiodarone Glucuronide (M14) [extracellular space] ⇌ Deaminated Amiodarone Glucuronide (M14) [periplasm] | several | - | - | -
Glucuronate transport in via proton symport Deaminated Amiodarone Glucuronide (M14), periplasmatic | Deaminated Amiodarone Glucuronide (M14) [periplasm] + H+ [periplasm] → Deaminated Amiodarone Glucuronide (M14) [cytosol] + H+ [cytosol] | several | - | - | -
beta-glucuronidase reaction product export Deaminated Amiodarone (M5), periplasmatic | Deaminated Amiodarone (M5) [cytosol] → Deaminated Amiodarone (M5) [periplasm] | several | - | - | -
Deaminated Amiodarone (M5) diffusion extracellular to periplasm | Deaminated Amiodarone (M5) [extracellular space] ⇌ Deaminated Amiodarone (M5) [periplasm] | several | - | - | -
2-deoxyadenosine diffusion extracellular to periplasm | 2-deoxyadenosine [extracellular space] ⇌ 2-deoxyadenosine [periplasm] | several | - | - | -
deoxyadenosine transport in via proton symport reversible, periplasmatic | 2-deoxyadenosine [periplasm] + H+ [periplasm] ⇌ 2-deoxyadenosine [cytosol] + H+ [cytosol] | several | - | - | -
Diclofenac Acyl Glucuronide diffusion extracellular to periplasm | Diclofenac Acyl Glucuronide [extracellular space] ⇌ Diclofenac Acyl Glucuronide [periplasm] | several | - | - | -
Glucuronate transport in via proton symport Diclofenac Acyl Glucuronide, periplasmatic | Diclofenac Acyl Glucuronide [periplasm] + H+ [periplasm] → Diclofenac Acyl Glucuronide [cytosol] + H+ [cytosol] | several | - | - | -
beta-glucuronidase reaction product export Diclofenac, periplasmatic | Diclofenac [cytosol] → Diclofenac [periplasm] | several | - | - | -
Diclofenac diffusion extracellular to periplasm | Diclofenac [extracellular space] ⇌ Diclofenac [periplasm] | several | - | - | -
deoxycholic acid diffusion extracellular to periplasm | deoxycholic acid [extracellular space] ⇌ deoxycholic acid [periplasm] | several | - | - | -
Deoxycytidine diffusion extracellular to periplasm | Deoxycytidine [extracellular space] ⇌ Deoxycytidine [periplasm] | several | - | - | -
deoxycytidine transport in via proton symport reversible, periplasmatic | Deoxycytidine [periplasm] + H+ [periplasm] ⇌ Deoxycytidine [cytosol] + H+ [cytosol] | several | - | - | -
Di-N-Desethylamiodarone Glucuronide Conjugate (DDEA_Glc)  diffusion extracellular to periplasm | Di-N-Desethylamiodarone Glucuronide Conjugate (DDEA_Glc) [extracellular space] ⇌ Di-N-Desethylamiodarone Glucuronide Conjugate (DDEA_Glc) [periplasm] | several | - | - | -
Glucuronate transport in via proton symport Di-N-Desethylamiodarone Glucuronide Conjugate (DDEA_Glc), periplasmatic | Di-N-Desethylamiodarone Glucuronide Conjugate (DDEA_Glc) [periplasm] + H+ [periplasm] → Di-N-Desethylamiodarone Glucuronide Conjugate (DDEA_Glc) [cytosol] + H+ [cytosol] | several | - | - | -
beta-glucuronidase reaction product export Di-N-Desethylamiodarone (DDEA), periplasmatic | Di-N-Desethylamiodarone (DDEA) [cytosol] → Di-N-Desethylamiodarone (DDEA) [periplasm] | several | - | - | -
Di-N-Desethylamiodarone (DDEA)  diffusion extracellular to periplasm | Di-N-Desethylamiodarone (DDEA) [extracellular space] ⇌ Di-N-Desethylamiodarone (DDEA) [periplasm] | several | - | - | -
Desmethylastemozole Glucuronide diffusion extracellular to periplasm | Desmethylastemozole Glucuronide [extracellular space] ⇌ Desmethylastemozole Glucuronide [periplasm] | several | - | - | -
Glucuronate transport in via proton symport Desmethylastemozole Glucuronide, periplasmatic | Desmethylastemozole Glucuronide [periplasm] + H+ [periplasm] → Desmethylastemozole Glucuronide [cytosol] + H+ [cytosol] | several | - | - | -
beta-glucuronidase reaction product export Desmethylastemizole, periplasmatic | Desmethylastemizole [cytosol] → Desmethylastemizole [periplasm] | several | - | - | -
Desmethylastemizole diffusion extracellular to periplasm | Desmethylastemizole [extracellular space] ⇌ Desmethylastemizole [periplasm] | several | - | - | -
Gemcitabine diffusion extracellular to periplasm | Gemcitabine [extracellular space] ⇌ Gemcitabine [periplasm] | several | - | - | -
Cytidine Deaminase (Gemcitabine), periplasmatic | Gemcitabine + H2O + H+ → 2,2-Difluorodeoxyuridine + Ammonium | periplasm | - | - | -
2,2-Difluorodeoxyuridine diffusion extracellular to periplasm | 2,2-Difluorodeoxyuridine [extracellular space] ⇌ 2,2-Difluorodeoxyuridine [periplasm] | several | - | - | -
glycochenodeoxycholate diffusion extracellular to periplasm | glycochenodeoxycholate [extracellular space] ⇌ glycochenodeoxycholate [periplasm] | several | - | - | -
Deoxyguanosine diffusion extracellular to periplasm | Deoxyguanosine [extracellular space] ⇌ Deoxyguanosine [periplasm] | several | - | - | -
deoxyguanosine transport in via proton symport, periplasmatic | Deoxyguanosine [periplasm] + H+ [periplasm] → Deoxyguanosine [cytosol] + H+ [cytosol] | several | - | - | -
5,6-Dihydro-5-fluorouracil diffusion extracellular to periplasm | 5,6-Dihydro-5-fluorouracil [extracellular space] ⇌ 5,6-Dihydro-5-fluorouracil [periplasm] | several | - | - | -
5,6-Dihydro 5-Fluoro Uracil Transport via Faciliated Diffusion, periplasmatic | 5,6-Dihydro-5-fluorouracil [periplasm] ⇌ 5,6-Dihydro-5-fluorouracil [cytosol] | several | - | - | -
Digoxin 16-Glucuronide diffusion extracellular to periplasm | Digoxin 16-Glucuronide [extracellular space] ⇌ Digoxin 16-Glucuronide [periplasm] | several | - | - | -
Glucuronate transport in via proton symport Digoxin 16-Glucuronide, periplasmatic | Digoxin 16-Glucuronide [periplasm] + H+ [periplasm] → Digoxin 16-Glucuronide [cytosol] + H+ [cytosol] | several | - | - | -
beta-glucuronidase reaction product export Digoxin, periplasmatic | Digoxin [cytosol] → Digoxin [periplasm] | several | - | - | -
Digoxin diffusion extracellular to periplasm | Digoxin [extracellular space] ⇌ Digoxin [periplasm] | several | - | - | -
Deoxyinosine diffusion extracellular to periplasm | Deoxyinosine [extracellular space] ⇌ Deoxyinosine [periplasm] | several | - | - | -
deoxyinosine transport in via proton symport, periplasmatic | Deoxyinosine [periplasm] + H+ [periplasm] → Deoxyinosine [cytosol] + H+ [cytosol] | several | - | - | -
Deleobuvir Glucuronide diffusion extracellular to periplasm | Deleobuvir Glucuronide [extracellular space] ⇌ Deleobuvir Glucuronide [periplasm] | several | - | - | -
Glucuronate transport in via proton symport Deleobuvir Glucuronide, periplasmatic | Deleobuvir Glucuronide [periplasm] + H+ [periplasm] → Deleobuvir Glucuronide [cytosol] + H+ [cytosol] | several | - | - | -
beta-glucuronidase reaction product export Deleobuvir, periplasmatic | Deleobuvir [cytosol] → Deleobuvir [periplasm] | several | - | - | -
Deleobuvir diffusion extracellular to periplasm | Deleobuvir [extracellular space] ⇌ Deleobuvir [periplasm] | several | - | - | -
Dimethylamine diffusion extracellular to periplasm | Dimethylamine [extracellular space] ⇌ Dimethylamine [periplasm] | several | - | - | -
Dimethylamine transport via proton symport, reversible, periplasmatic | Dimethylamine [periplasm] + H+ [periplasm] ⇌ Dimethylamine [cytosol] + H+ [cytosol] | several | - | - | -
Dimethyl sulfoxide diffusion extracellular to periplasm | Dimethyl sulfoxide [extracellular space] ⇌ Dimethyl sulfoxide [periplasm] | several | - | - | -
Dimethyl sulfide diffusion extracellular to periplasm | Dimethyl sulfide [extracellular space] ⇌ Dimethyl sulfide [periplasm] | several | - | - | -
beta-glucuronidase reaction product export 5-O-Desmethyl Donepezil, periplasmatic | 5-O-Desmethyl Donepezil [cytosol] → 5-O-Desmethyl Donepezil [periplasm] | several | - | - | -
5-O-Desmethyl Donepezil diffusion extracellular to periplasm | 5-O-Desmethyl Donepezil [extracellular space] ⇌ 5-O-Desmethyl Donepezil [periplasm] | several | - | - | -
beta-glucuronidase reaction product export 6-O-Desmethyldonepezil, periplasmatic | 6-O-Desmethyldonepezil [cytosol] → 6-O-Desmethyldonepezil [periplasm] | several | - | - | -
6-O-Desmethyldonepezil diffusion extracellular to periplasm | 6-O-Desmethyldonepezil [extracellular space] ⇌ 6-O-Desmethyldonepezil [periplasm] | several | - | - | -
Donepezil Metabolite M11 diffusion extracellular to periplasm | Donepezil Metabolite M11 [extracellular space] ⇌ Donepezil Metabolite M11 [periplasm] | several | - | - | -
Glucuronate transport in via proton symport Donepezil Metabolite M11, periplasmatic | Donepezil Metabolite M11 [periplasm] + H+ [periplasm] → Donepezil Metabolite M11 [cytosol] + H+ [cytosol] | several | - | - | -
Donepezil Metabolite M12 diffusion extracellular to periplasm | Donepezil Metabolite M12 [extracellular space] ⇌ Donepezil Metabolite M12 [periplasm] | several | - | - | -
Glucuronate transport in via proton symport Donepezil Metabolite M12, periplasmatic | Donepezil Metabolite M12 [periplasm] + H+ [periplasm] → Donepezil Metabolite M12 [cytosol] + H+ [cytosol] | several | - | - | -
Donepezil Metabolite M13 diffusion extracellular to periplasm | Donepezil Metabolite M13 [extracellular space] ⇌ Donepezil Metabolite M13 [periplasm] | several | - | - | -
Glucuronate transport in via proton symport Donepezil Metabolite M13, periplasmatic | Donepezil Metabolite M13 [periplasm] + H+ [periplasm] → Donepezil Metabolite M13 [cytosol] + H+ [cytosol] | several | - | - | -
Donepezil Metabolite M14 diffusion extracellular to periplasm | Donepezil Metabolite M14 [extracellular space] ⇌ Donepezil Metabolite M14 [periplasm] | several | - | - | -
Glucuronate transport in via proton symport Donepezil Metabolite M14, periplasmatic | Donepezil Metabolite M14 [periplasm] + H+ [periplasm] → Donepezil Metabolite M14 [cytosol] + H+ [cytosol] | several | - | - | -
beta-glucuronidase reaction product export Donepezil Metabolite M9, periplasmatic | Donepezil Metabolite M9 [cytosol] → Donepezil Metabolite M9 [periplasm] | several | - | - | -
Donepezil Metabolite M9 diffusion extracellular to periplasm | Donepezil Metabolite M9 [extracellular space] ⇌ Donepezil Metabolite M9 [periplasm] | several | - | - | -
Etravarine Dihydroxylated Glucuronide diffusion extracellular to periplasm | Etravarine Dihydroxylated Glucuronide [extracellular space] ⇌ Etravarine Dihydroxylated Glucuronide [periplasm] | several | - | - | -
Glucuronate transport in via proton symport Etravarine Dihydroxylated Glucuronide, periplasmatic | Etravarine Dihydroxylated Glucuronide [periplasm] + H+ [periplasm] → Etravarine Dihydroxylated Glucuronide [cytosol] + H+ [cytosol] | several | - | - | -
beta-glucuronidase reaction product export Etravarine Dihydroxylated (M4  M5  M6), periplasmatic | Etravarine Dihydroxylated (M4, M5, M6) [cytosol] → Etravarine Dihydroxylated (M4, M5, M6) [periplasm] | several | - | - | -
Etravarine Dihydroxylated (M4, M5, M6) diffusion extracellular to periplasm | Etravarine Dihydroxylated (M4, M5, M6) [extracellular space] ⇌ Etravarine Dihydroxylated (M4, M5, M6) [periplasm] | several | - | - | -
Dihydroxyvoriconazole Glucuronide diffusion extracellular to periplasm | Dihydroxyvoriconazole Glucuronide [extracellular space] ⇌ Dihydroxyvoriconazole Glucuronide [periplasm] | several | - | - | -
Glucuronate transport in via proton symport Dihydroxyvoriconazole Glucuronide, periplasmatic | Dihydroxyvoriconazole Glucuronide [periplasm] + H+ [periplasm] → Dihydroxyvoriconazole Glucuronide [cytosol] + H+ [cytosol] | several | - | - | -
beta-glucuronidase reaction product export Dihydroxyvoriconazole, periplasmatic | Dihydroxyvoriconazole [cytosol] → Dihydroxyvoriconazole [periplasm] | several | - | - | -
Dihydroxyvoriconazole diffusion extracellular to periplasm | Dihydroxyvoriconazole [extracellular space] ⇌ Dihydroxyvoriconazole [periplasm] | several | - | - | -
2-deoxy-D-ribose diffusion extracellular to periplasm | 2-deoxy-D-ribose [extracellular space] ⇌ 2-deoxy-D-ribose [periplasm] | several | - | - | -
Deoxyribose transport via ABC system, periplasmatic | ATP [cytosol] + 2-deoxy-D-ribose [periplasm] + H2O [cytosol] → ADP [cytosol] + 2-deoxy-D-ribose [cytosol] + H+ [cytosol] + phosphate [cytosol] | several | - | - | -
Deoxyuridine diffusion extracellular to periplasm | Deoxyuridine [extracellular space] ⇌ Deoxyuridine [periplasm] | several | - | - | -
deoxyuridine transport in via proton symport, periplasmatic | Deoxyuridine [periplasm] + H+ [periplasm] → Deoxyuridine [cytosol] + H+ [cytosol] | several | - | - | -
Dextrorphan O-Glucuronide diffusion extracellular to periplasm | Dextrorphan O-Glucuronide [extracellular space] ⇌ Dextrorphan O-Glucuronide [periplasm] | several | - | - | -
Glucuronate transport in via proton symport Dextrorphan O-Glucuronide, periplasmatic | Dextrorphan O-Glucuronide [periplasm] + H+ [periplasm] → Dextrorphan O-Glucuronide [cytosol] + H+ [cytosol] | several | - | - | -
beta-glucuronidase reaction product export Dextrorphan, periplasmatic | Dextrorphan [cytosol] → Dextrorphan [periplasm] | several | - | - | -
Dextrorphan diffusion extracellular to periplasm | Dextrorphan [extracellular space] ⇌ Dextrorphan [periplasm] | several | - | - | -
Efavirenz Glucuronide diffusion extracellular to periplasm | Efavirenz Glucuronide [extracellular space] ⇌ Efavirenz Glucuronide [periplasm] | several | - | - | -
Glucuronate transport in via proton symport Efavirenz Glucuronide, periplasmatic | Efavirenz Glucuronide [periplasm] + H+ [periplasm] → Efavirenz Glucuronide [cytosol] + H+ [cytosol] | several | - | - | -
beta-glucuronidase reaction product export Efavirenz, periplasmatic | Efavirenz [cytosol] → Efavirenz [periplasm] | several | - | - | -
Efavirenz diffusion extracellular to periplasm | Efavirenz [extracellular space] ⇌ Efavirenz [periplasm] | several | - | - | -
Eltrombopag Glucuronide (M2) diffusion extracellular to periplasm | Eltrombopag Glucuronide (M2) [extracellular space] ⇌ Eltrombopag Glucuronide (M2) [periplasm] | several | - | - | -
Glucuronate transport in via proton symport Eltrombopag Glucuronide (M2), periplasmatic | Eltrombopag Glucuronide (M2) [periplasm] + H+ [periplasm] → Eltrombopag Glucuronide (M2) [cytosol] + H+ [cytosol] | several | - | - | -
Eltrombopag M3 (Glucuronide Conjugate) diffusion extracellular to periplasm | Eltrombopag M3 (Glucuronide Conjugate) [extracellular space] ⇌ Eltrombopag M3 (Glucuronide Conjugate) [periplasm] | several | - | - | -
Glucuronate transport in via proton symport Eltrombopag M3 (Glucuronide Conjugate), periplasmatic | Eltrombopag M3 (Glucuronide Conjugate) [periplasm] + H+ [periplasm] → Eltrombopag M3 (Glucuronide Conjugate) [cytosol] + H+ [cytosol] | several | - | - | -
Eltrombopag M4 (Glucuronide Conjugate) diffusion extracellular to periplasm | Eltrombopag M4 (Glucuronide Conjugate) [extracellular space] ⇌ Eltrombopag M4 (Glucuronide Conjugate) [periplasm] | several | - | - | -
Glucuronate transport in via proton symport Eltrombopag M4 (Glucuronide Conjugate), periplasmatic | Eltrombopag M4 (Glucuronide Conjugate) [periplasm] + H+ [periplasm] → Eltrombopag M4 (Glucuronide Conjugate) [cytosol] + H+ [cytosol] | several | - | - | -
beta-glucuronidase reaction product export Eltrombopag, periplasmatic | Eltrombopag [cytosol] → Eltrombopag [periplasm] | several | - | - | -
Eltrombopag diffusion extracellular to periplasm | Eltrombopag [extracellular space] ⇌ Eltrombopag [periplasm] | several | - | - | -
17beta-estradiol 3-glucosiduronic acid diffusion extracellular to periplasm | 17beta-estradiol 3-glucosiduronic acid [extracellular space] ⇌ 17beta-estradiol 3-glucosiduronic acid [periplasm] | several | - | - | -
Glucuronate transport in via proton symport estradiol-17-glucuronide, periplasmatic | 17beta-estradiol 3-glucosiduronic acid [periplasm] + H+ [periplasm] → 17beta-estradiol 3-glucosiduronic acid [cytosol] + H+ [cytosol] | several | - | - | -
beta-glucuronidase reaction product export estradiol, periplasmatic | Estradiol c [cytosol] → Estradiol c [periplasm] | several | - | - | -
estradiol diffusion extracellular to periplasm | Estradiol c [extracellular space] ⇌ Estradiol c [periplasm] | several | - | - | -
16-Glucuronide-estriol diffusion extracellular to periplasm | 16-Glucuronide-estriol [extracellular space] ⇌ 16-Glucuronide-estriol [periplasm] | several | - | - | -
Glucuronate transport in via proton symport estriol-16-glucuronide, periplasmatic | 16-Glucuronide-estriol [periplasm] + H+ [periplasm] → 16-Glucuronide-estriol [cytosol] + H+ [cytosol] | several | - | - | -
beta-glucuronidase reaction product export estriol, periplasmatic | Estriol c [cytosol] → Estriol c [periplasm] | several | - | - | -
estriol diffusion extracellular to periplasm | Estriol c [extracellular space] ⇌ Estriol c [periplasm] | several | - | - | -
estrone 3-glucosiduronic acid diffusion extracellular to periplasm | estrone 3-glucosiduronic acid [extracellular space] ⇌ estrone 3-glucosiduronic acid [periplasm] | several | - | - | -
Glucuronate transport in via proton symport Estrone-3-glucuronide, periplasmatic | estrone 3-glucosiduronic acid [periplasm] + H+ [periplasm] → estrone 3-glucosiduronic acid [cytosol] + H+ [cytosol] | several | - | - | -
estrone diffusion extracellular to periplasm | Estrone cytosol [extracellular space] ⇌ Estrone cytosol [periplasm] | several | - | - | -
beta-glucuronidase reaction product export estrone, periplasmatic | Estrone cytosol [cytosol] → Estrone cytosol [periplasm] | several | - | - | -
etha[c] diffusion extracellular to periplasm | Ethanolamine [extracellular space] ⇌ Ethanolamine [periplasm] | several | - | - | -
Ethanolamine transport in via proton symport, periplasmatic | Ethanolamine [periplasm] + H+ [periplasm] → Ethanolamine [cytosol] + H+ [cytosol] | several | - | - | -
ethanesulfonate diffusion extracellular to periplasm | ethanesulfonate [extracellular space] ⇌ ethanesulfonate [periplasm] | several | - | - | -
ethanesulfonate transport via ABC system, periplasmatic | ATP [cytosol] + ethanesulfonate [periplasm] + H2O [cytosol] → ADP [cytosol] + ethanesulfonate [cytosol] + H+ [cytosol] + phosphate [cytosol] | several | - | - | -
ethanol diffusion extracellular to periplasm | Ethanol [extracellular space] ⇌ Ethanol [periplasm] | several | - | - | -
ethanol reversible transport via proton symport, periplasmatic | Ethanol [periplasm] + H+ [periplasm] ⇌ Ethanol [cytosol] + H+ [cytosol] | several | - | - | -
Ezetimibe Glucuronide diffusion extracellular to periplasm | Ezetimibe Glucuronide [extracellular space] ⇌ Ezetimibe Glucuronide [periplasm] | several | - | - | -
Glucuronate transport in via proton symport Ezetimibe Glucuronide, periplasmatic | Ezetimibe Glucuronide [periplasm] + H+ [periplasm] → Ezetimibe Glucuronide [cytosol] + H+ [cytosol] | several | - | - | -
beta-glucuronidase reaction product export Ezetimibe, periplasmatic | Ezetimibe [cytosol] → Ezetimibe [periplasm] | several | - | - | -
Ezetimibe diffusion extracellular to periplasm | Ezetimibe [extracellular space] ⇌ Ezetimibe [periplasm] | several | - | - | -
formaldehyde diffusion extracellular to periplasm | formaldehyde [extracellular space] ⇌ formaldehyde [periplasm] | several | - | - | -
Free Diffusion, periplasmatic | formaldehyde [periplasm] ⇌ formaldehyde [cytosol] | several | - | - | -
5-Fluorocytosine diffusion extracellular to periplasm | 5-Fluorocytosine [extracellular space] ⇌ 5-Fluorocytosine [periplasm] | several | - | - | -
5-fluorocytosine transport via Faciliated Diffusion, periplasmatic | 5-Fluorocytosine [periplasm] ⇌ 5-Fluorocytosine [cytosol] | several | - | - | -
Fe2+ diffusion extracellular to periplasm | Fe2+ [extracellular space] ⇌ Fe2+ [periplasm] | several | - | - | -
iron (II) transport via ABC system, periplasmatic | ATP [cytosol] + Fe2+ [periplasm] + H2O [cytosol] → ADP [cytosol] + Fe2+ [cytosol] + H+ [cytosol] + phosphate [cytosol] | several | - | - | -
Fe3+ diffusion extracellular to periplasm | Fe3+ [extracellular space] ⇌ Fe3+ [periplasm] | several | - | - | -
iron (III) transport via ABC system, periplasmatic | ATP [cytosol] + Fe3+ [periplasm] + H2O [cytosol] → ADP [cytosol] + Fe3+ [cytosol] + H+ [cytosol] + phosphate [cytosol] | several | 3.6.3.30 | - | -
iron III transport, periplasmatic | Fe3+ [periplasm] → Fe3+ [cytosol] | several | - | - | -
Ferrichrome diffusion extracellular to periplasm | Ferrichrome [extracellular space] ⇌ Ferrichrome [periplasm] | several | - | - | -
Ferrichrome transport via ABC module, periplasmatic | ATP [cytosol] + Ferrichrome [periplasm] + H2O [cytosol] → ADP [cytosol] + Ferrichrome [cytosol] + H+ [cytosol] + phosphate [cytosol] | several | 3.6.3.34 | - | -
Folate secretion, periplasmatic | Folate [cytosol] → Folate [periplasm] | several | - | - | -
Folate diffusion extracellular to periplasm | Folate [extracellular space] ⇌ Folate [periplasm] | several | - | - | -
Formate diffusion extracellular to periplasm | Formate [extracellular space] ⇌ Formate [periplasm] | several | - | - | -
formate transport via diffusion, periplasmatic | Formate [periplasm] ⇌ Formate [cytosol] | several | - | - | -
D-Fructuronate diffusion extracellular to periplasm | D-Fructuronate [extracellular space] ⇌ D-Fructuronate [periplasm] | several | - | - | -
D-fructuronate transport via proton symport, reversible, periplasmatic | D-Fructuronate [periplasm] + H+ [periplasm] ⇌ D-Fructuronate [cytosol] + H+ [cytosol] | several | - | - | -
D-Fructose diffusion extracellular to periplasm | D-Fructose [extracellular space] ⇌ D-Fructose [periplasm] | several | - | - | -
D-fructose transport via PEP:Pyr PTS, periplasmatic | D-Fructose [periplasm] + Phosphoenolpyruvate [cytosol] → D-Fructose 1-phosphate [cytosol] + Pyruvate [cytosol] | several | - | - | -
L-Fucose 1-phosphate diffusion extracellular to periplasm | L-Fucose 1-phosphate [extracellular space] ⇌ L-Fucose 1-phosphate [periplasm] | several | - | - | -
Fucose 1-phosphate transport via phosphate antiport, periplasmatic | L-Fucose 1-phosphate [periplasm] + 2 phosphate [cytosol] ⇌ L-Fucose 1-phosphate [cytosol] + 2 phosphate [periplasm] | several | - | - | -
Fumarate diffusion extracellular to periplasm | Fumarate [extracellular space] ⇌ Fumarate [periplasm] | several | - | - | -
Fumarate transport via proton symport (2 H), periplasmatic | Fumarate [periplasm] + 2 H+ [periplasm] → Fumarate [cytosol] + 2 H+ [cytosol] | several | - | - | -
Fumarate transport via diffusion, periplasmatic | Fumarate [cytosol] ⇌ Fumarate [periplasm] | several | - | - | -
fumarate irreversible transport via symport, periplasmatic | Fumarate [periplasm] + H+ [periplasm] → Fumarate [cytosol] + H+ [cytosol] | several | - | - | -
fluvstatin-glucuronide diffusion extracellular to periplasm | fluvstatin-glucuronide [extracellular space] ⇌ fluvstatin-glucuronide [periplasm] | several | - | - | -
Glucuronate transport in via proton symport fluvstatin-glucuronide, periplasmatic | fluvstatin-glucuronide [periplasm] + H+ [periplasm] → fluvstatin-glucuronide [cytosol] + H+ [cytosol] | several | - | - | -
des-isopropyl-dihydro-fluvastatin-tetranor-glucuronide diffusion extracellular to periplasm | des-isopropyl-dihydro-fluvastatin-tetranor-glucuronide [extracellular space] ⇌ des-isopropyl-dihydro-fluvastatin-tetranor-glucuronide [periplasm] | several | - | - | -
Glucuronate transport in via proton symport des-isopropyl-dihydro-fluvastatin-tetranor-glucuronide, periplasmatic | des-isopropyl-dihydro-fluvastatin-tetranor-glucuronide [periplasm] + H+ [periplasm] → des-isopropyl-dihydro-fluvastatin-tetranor-glucuronide [cytosol] + H+ [cytosol] | several | - | - | -
beta-glucuronidase reaction product export des-isopropyl-dihydro-fluvastatin-tetranor, periplasmatic | des-isopropyl-dihydro-fluvastatin-tetranor [cytosol] → des-isopropyl-dihydro-fluvastatin-tetranor [periplasm] | several | - | - | -
des-isopropyl-dihydro-fluvastatin-tetranor diffusion extracellular to periplasm | des-isopropyl-dihydro-fluvastatin-tetranor [extracellular space] ⇌ des-isopropyl-dihydro-fluvastatin-tetranor [periplasm] | several | - | - | -
beta-glucuronidase reaction product export fluvastatin, periplasmatic | fluvastatin [cytosol] → fluvastatin [periplasm] | several | - | - | -
fluvastatin diffusion extracellular to periplasm | fluvastatin [extracellular space] ⇌ fluvastatin [periplasm] | several | - | - | -
D-Glucose 6-phosphate diffusion extracellular to periplasm | D-Glucose 6-phosphate [extracellular space] ⇌ D-Glucose 6-phosphate [periplasm] | several | - | - | -
Glucose-6-phosphate transport via phosphate antiport, periplasmatic | D-Glucose 6-phosphate [periplasm] + 2 phosphate [cytosol] → D-Glucose 6-phosphate [cytosol] + 2 phosphate [periplasm] | several | - | - | -
D-Galactonate diffusion extracellular to periplasm | D-Galactonate [extracellular space] ⇌ D-Galactonate [periplasm] | several | - | - | -
D-galactonate transport via proton symport, reversible, periplasmatic | D-Galactonate [periplasm] + H+ [periplasm] ⇌ D-Galactonate [cytosol] + H+ [cytosol] | several | - | - | -
D-Galactarate diffusion extracellular to periplasm | D-Galactarate [extracellular space] ⇌ D-Galactarate [periplasm] | several | - | - | -
galactarate transport in via proton symport, periplasmatic | D-Galactarate [periplasm] + H+ [periplasm] ⇌ D-Galactarate [cytosol] + H+ [cytosol] | several | - | - | -
galactitol diffusion extracellular to periplasm | galactitol [extracellular space] ⇌ galactitol [periplasm] | several | - | - | -
Galactitol transport via PEP:Pyr PTS, periplasmatic | galactitol [periplasm] + Phosphoenolpyruvate [cytosol] → Galactitol 1-phosphate [cytosol] + Pyruvate [cytosol] | several | - | - | -
galacturonate transport in via proton symport, periplasmatic | D-Galacturonate [cytosol] + H+ [cytosol] ⇌ D-Galacturonate [periplasm] + H+ [periplasm] | several | - | - | -
D-Galacturonate diffusion extracellular to periplasm | D-Galacturonate [extracellular space] ⇌ D-Galacturonate [periplasm] | several | - | - | -
D-Galactose diffusion extracellular to periplasm | D-Galactose [extracellular space] ⇌ D-Galactose [periplasm] | several | - | - | -
D-galactose transport via ABC system, periplasmatic | ATP [cytosol] + D-Galactose [periplasm] + H2O [cytosol] → ADP [cytosol] + D-Galactose [cytosol] + H+ [cytosol] + phosphate [cytosol] | several | 3.6.3.17 | - | -
Galactose Transport (Uniport), periplasmatic | D-Galactose [periplasm] ⇌ D-Galactose [cytosol] | several | - | - | -
D-Galactose Transport via Proton Symport, periplasmatic | D-Galactose [periplasm] + 2 H+ [periplasm] → D-Galactose [cytosol] + 2 H+ [cytosol] | several | - | - | -
D-Glucosamine diffusion extracellular to periplasm | D-Glucosamine [extracellular space] ⇌ D-Glucosamine [periplasm] | several | - | - | -
D-glucosamine transport via PEP:Pyr PTS, periplasmatic | D-Glucosamine [periplasm] + Phosphoenolpyruvate [cytosol] → D-Glucosamine 6-phosphate [cytosol] + Pyruvate [cytosol] | several | - | - | -
gamma-butyrobetaine transport, periplasmatic | gamma-butyrobetaine [cytosol] → gamma-butyrobetaine [periplasm] | several | - | - | -
Glycocholate diffusion extracellular to periplasm | glycocholate [extracellular space] ⇌ glycocholate [periplasm] | several | - | - | -
glucuronide-conjugate of 3-methoxy-acetaminophen diffusion extracellular to periplasm | glucuronide-conjugate of 3-methoxy-acetaminophen [extracellular space] ⇌ glucuronide-conjugate of 3-methoxy-acetaminophen [periplasm] | several | - | - | -
Glucuronate transport in via proton symport glucuronide-conjugate of 3-methoxy-acetaminophen, periplasmatic | glucuronide-conjugate of 3-methoxy-acetaminophen [periplasm] + H+ [periplasm] → glucuronide-conjugate of 3-methoxy-acetaminophen [cytosol] + H+ [cytosol] | several | - | - | -
D-gluconate diffusion extracellular to periplasm | D-gluconate [extracellular space] ⇌ D-gluconate [periplasm] | several | - | - | -
D-gluconate transport via proton symport, reversible, periplasmatic | D-gluconate [periplasm] + H+ [periplasm] ⇌ D-gluconate [cytosol] + H+ [cytosol] | several | - | - | -
D-glucarate(2-) diffusion extracellular to periplasm | D-glucarate(2-) [extracellular space] ⇌ D-glucarate(2-) [periplasm] | several | - | - | -
glucarate transport in via proton symport, periplasmatic | D-glucarate(2-) [periplasm] + H+ [periplasm] ⇌ D-glucarate(2-) [cytosol] + H+ [cytosol] | several | - | - | -
D-glucuronate diffusion extracellular to periplasm | D-glucuronate [extracellular space] ⇌ D-glucuronate [periplasm] | several | - | - | -
glucuronate transport in via proton symport, periplasmatic | D-glucuronate [periplasm] + H+ [periplasm] ⇌ D-glucuronate [cytosol] + H+ [cytosol] | several | - | - | -
D-glucose diffusion extracellular to periplasm | D-glucose [extracellular space] ⇌ D-glucose [periplasm] | several | - | - | -
D-glucose transport via ABC system, periplasmatic | ATP [cytosol] + D-glucose [periplasm] + H2O [cytosol] → ADP [cytosol] + D-glucose [cytosol] + H+ [cytosol] + phosphate [cytosol] | several | 3.6.3.17 | - | -
D-glucose transport via PEP:Pyr PTS, periplasmatic | D-glucose [periplasm] + Phosphoenolpyruvate [cytosol] → D-Glucose 6-phosphate [cytosol] + Pyruvate [cytosol] | several | - | - | -
L-glutamine diffusion extracellular to periplasm | L-glutamine [extracellular space] ⇌ L-glutamine [periplasm] | several | - | - | -
L-glutamine transport via ABC system, periplasmatic | ATP [cytosol] + L-glutamine [periplasm] + H2O [cytosol] → ADP [cytosol] + L-glutamine [cytosol] + H+ [cytosol] + phosphate [cytosol] | several | 3.6.3.21 | - | -
L-glutamine reversible transport via proton symport, periplasmatic | L-glutamine [periplasm] + H+ [periplasm] ⇌ L-glutamine [cytosol] + H+ [cytosol] | several | - | - | -
Galantamine Glucuronide diffusion extracellular to periplasm | Galantamine Glucuronide [extracellular space] ⇌ Galantamine Glucuronide [periplasm] | several | - | - | -
Glucuronate transport in via proton symport Galantamine Glucuronide, periplasmatic | Galantamine Glucuronide [periplasm] + H+ [periplasm] → Galantamine Glucuronide [cytosol] + H+ [cytosol] | several | - | - | -
beta-glucuronidase reaction product export Galantamine, periplasmatic | Galantamine [cytosol] → Galantamine [periplasm] | several | - | - | -
Galantamine diffusion extracellular to periplasm | Galantamine [extracellular space] ⇌ Galantamine [periplasm] | several | - | - | -
L-glutamate diffusion extracellular to periplasm | L-glutamate [extracellular space] ⇌ L-glutamate [periplasm] | several | - | - | -
L-glutamate transport via ABC system, periplasmatic | ATP [cytosol] + L-glutamate [periplasm] + H2O [cytosol] → ADP [cytosol] + L-glutamate [cytosol] + H+ [cytosol] + phosphate [cytosol] | several | 3.6.3.21 | - | -
L-glutamate transport in via proton symport, periplasmatic | L-glutamate [periplasm] + H+ [periplasm] → L-glutamate [cytosol] + H+ [cytosol] | several | - | - | -
Major Facilitator (Mfs) Tcdb:2.A.18.6.3, periplasmatic | L-glutamate [periplasm] + Sodium [periplasm] → L-glutamate [cytosol] + Sodium [cytosol] | several | - | - | -
Glycyl-L-asparagine diffusion extracellular to periplasm | Glycyl-L-asparagine [extracellular space] ⇌ Glycyl-L-asparagine [periplasm] | several | - | - | -
Glycyl-L-asparagine transport via ABC system, periplasmatic | ATP [cytosol] + Glycyl-L-asparagine [periplasm] + H2O [cytosol] → ADP [cytosol] + Glycyl-L-asparagine [cytosol] + H+ [cytosol] + phosphate [cytosol] | several | - | - | -
Glycyl-L-aspartate diffusion extracellular to periplasm | Glycyl-L-aspartate [extracellular space] ⇌ Glycyl-L-aspartate [periplasm] | several | - | - | -
Glycyl-L-aspartate transport via ABC system, periplasmatic | ATP [cytosol] + Glycyl-L-aspartate [periplasm] + H2O [cytosol] → ADP [cytosol] + Glycyl-L-aspartate [cytosol] + H+ [cytosol] + phosphate [cytosol] | several | - | - | -
glycine betaine diffusion extracellular to periplasm | glycine betaine [extracellular space] ⇌ glycine betaine [periplasm] | several | - | - | -
Glycine betaine transport via ABC system, periplasmatic | ATP [cytosol] + glycine betaine [periplasm] + H2O [cytosol] → ADP [cytosol] + glycine betaine [cytosol] + H+ [cytosol] + phosphate [cytosol] | several | - | - | -